Transport, Outer Membrane in Campylobacter upsaliensis DSM 5365
Subsystem of EMBL GEMs Campylobacter upsaliensis DSM 5365, a genome-scale metabolic model of Campylobacter upsaliensis DSM 5365. It holds 7 reactions and 1 gene.
The model file names no subsystems; reactions are grouped by the subsystem or pathway that their identifiers have in BiGG, VMH, KEGG or MetaCyc, so a group may be only a fragment of its pathway.

- 4-Hydroxybenzoate [extracellular space] <=> 4-Hydroxybenzoate [periplasm]. 4-Hydroxybenzoate transport (extracellular), encoded by WP_027304375.1.
- Benzoate [extracellular space] <=> Benzoate [periplasm]. Benzoate transport via diffusion (extracellular to periplasm), encoded by WP_027304375.1.
- Guanine [extracellular space] <=> Guanine [periplasm]. Guanine transport via diffusion (extracellular to periplasm), encoded by WP_027304375.1.
- KDO(2)-lipid IV(A) [periplasm] => KDO(2)-lipid IV(A) [extracellular space]. KDO(2)-lipid IV A transport via vector (periplasm to extracellular), no gene assigned.
- Oxalate [extracellular space] <=> Oxalate [periplasm]. Oxalate:Formate antiporter (extracellular to periplasm), encoded by WP_027304375.1.
- Protoheme [periplasm] => Protoheme [extracellular space]. Protoheme transport irreversible out via diffusion (periplasm to extracellular), no gene assigned.
- Toluene [extracellular space] <=> Toluene [periplasm]. Toluene  outer membrane porin transport, encoded by WP_027304375.1.